AGORA2 Escherichia coli XH001: Drug metabolism
Organism: Escherichia coli XH001
184 reactions and 3 genes.

reaction | equation | compartment | EC | gene rule | PMID
1-hydroxy S-ibuprofen beta-glucuronidase | 1-hydroxy S-ibuprofen-glucuronide + H2O -> 1-hydroxy S-ibuprofen + D-glucuronate + H+ | cytosol | - | 1069495.4.40_56.peg | -
1-OH-midazolam-glucuronide beta-glucuronidase | 1-OH-midazolam-glucuronide + H2O -> 1-OH-midazolam + D-glucuronate | cytosol | - | 1069495.4.40_56.peg | -
2-hydroxy-atorvastatin-acyl-glucuronide beta-glucuronidase | 2-hydroxy-atorvastatin-acyl-glucuronide + H2O -> 2-hydroxy-atorvastatin-acid / ortho-hydroxy-atorvastatin acid + D-glucuronate + H+ | cytosol | - | 1069495.4.40_56.peg | -
2-hydroxy-atorvastatin-lactone-glucuronide beta-glucuronidase | 2-hydroxy-atorvastatin-lactone-glucuronide + H2O -> 2-hydroxy-atorvastatin-lactone / ortho-hydroxy-atorvastatin lactone + D-glucuronate | cytosol | - | 1069495.4.40_56.peg | -
2-hydroxy-S-ibuprofen beta-glucuronidase | 2-hydroxy S-ibuprofen-glucuronide + H2O -> 2-hydroxy-S-ibuprofen + D-glucuronate + H+ | cytosol | - | 1069495.4.40_56.peg | -
2-Hydroxy Carbamazepine Glucuronide beta-glucuronidase | 2-Hydroxy Carbamazepine Glucuronide + H2O -> 2-Hydroxycarbamazepine + D-glucuronate | cytosol | - | 1069495.4.40_56.peg | -
2-Hydroxymetronidazole Glucuronide beta-glucuronidase | 2-Hydroxymetronidazole Glucuronide + H2O -> 2-Hydroxymetronidazole + D-glucuronate | cytosol | - | 1069495.4.40_56.peg | -
3-hydroxy S-ibuprofen beta-glucuronidase | 3-hydroxy S-ibuprofen-glucuronide + H2O -> 3-hydroxy S-ibuprofen + D-glucuronate + H+ | cytosol | - | 1069495.4.40_56.peg | -
3-Hydroxy Carbamazepine Glucuronide beta-glucuronidase | 3-Hydroxy Carbamazepine Glucuronide + H2O -> 3-Hydroxycarbamazepine + D-glucuronate | cytosol | - | 1069495.4.40_56.peg | -
3-Hydroxydesloratadine Glucuronide beta-glucuronidase | 3-Hydroxydesloratadine Glucuronide + H2O -> 3-Hydroxydesloratadine + D-glucuronate | cytosol | - | 1069495.4.40_56.peg | -
3-Hydroxy N-Desethylamiodarone Glucuronide (3-Hydroxy_MDEA_Glc) (M15) beta-glucuronidase | 3-Hydroxy N-Desethylamiodarone Glucuronide (3-Hydroxy_MDEA_Glc) (M15) + H2O -> 3-Hydroxy N-Desethylamiodarone (3-Hydroxy_MDEA) (M8) + D-glucuronate | cytosol | - | 1069495.4.40_56.peg | -
3-Hydroxymorphinan O-Glucuronide beta-glucuronidase | 3-Hydroxymorphinan O-Glucuronide + H2O -> 3-Hydroxymorphinan + D-glucuronate | cytosol | - | 1069495.4.40_56.peg | -
4-Dehydroxytempol 1-O-Glucuronide beta-glucuronidase | 4-Dehydroxytempol 1-O-Glucuronide + H2O -> 4-Dehydroxytempol + D-glucuronate + H+ | cytosol | - | 1069495.4.40_56.peg | -
4-OH-midazolam-glucuronide beta-glucuronidase | 4-OH-midazolam-glucuronide + H2O -> 4-OH-midazolam + D-glucuronate | cytosol | - | 1069495.4.40_56.peg | -
4-Hydroxydiclofenac Glucuronide beta-glucuronidase | 4-Hydroxydiclofenac Glucuronide + H2O -> 4-Hydroxydiclofenac + D-glucuronate + H+ | cytosol | - | 1069495.4.40_56.peg | -
4-Hydroxybenzyl Ketoprofen Glucuronide beta-glucuronidase | 4-Hydroxybenzyl Ketoprofen Glucuronide + H2O -> 4-Hydroxybenzyl Ketoprofen + D-glucuronate + H+ | cytosol | - | 1069495.4.40_56.peg | -
4-Hydroxy Levamisole Glucuronide beta-glucuronidase | 4-Hydroxy Levamisole Glucuronide + H2O -> 4-Hydroxy Levamisole (M1) + D-glucuronate | cytosol | - | 1069495.4.40_56.peg | -
4-Hydroxymethamphetamine Glucuronide beta-glucuronidase | 4-Hydroxymethamphetamine Glucuronide + H2O -> 4-Hydroxymethamphetamine + D-glucuronate + H+ | cytosol | - | 1069495.4.40_56.peg | -
4-Hydroxypropranolol Glucuronide beta-glucuronidase | 4-Hydroxypropranolol Glucuronide + H2O -> 4-Hydroxypropanolol + D-glucuronate | cytosol | - | 1069495.4.40_56.peg | -
4-Hydroxy Triazolam Glucuronide beta-glucuronidase | 4-Hydroxy Triazolam Glucuronide + H2O -> 4-Hydroxytriazolam + D-glucuronate | cytosol | - | 1069495.4.40_56.peg | -
4-Hydroxyvoriconazole Glucuronide beta-glucuronidase | 4-Hydroxyvoriconazole Glucuronide + H2O -> 4-Hydroxyvoriconazole + D-glucuronate + H+ | cytosol | - | 1069495.4.40_56.peg | -
5-hydroxy-fluvastatin-glucuronide beta-glucuronidase | 5-hydroxy-fluvastatin-glucuronide + H2O -> 5-hydroxy-fluvastatin + D-glucuronate | cytosol | - | 1069495.4.40_56.peg | -
5-Hydroxy-Sulfapyridine-O-Glucuronide beta-glucuronidase | 5-Hydroxy-Sulfapyridine-O-Glucuronide + H2O -> 5-Hydroxy-Sulfapyridine + D-glucuronate + H+ | cytosol | - | 1069495.4.40_56.peg | -
6-beta-OH-gliclazide-glucuronide beta-glucuronidase | 6-beta-OH-gliclazide-glucuronide + H2O -> 6-beta-OH-gliclazide + D-glucuronate | cytosol | - | 1069495.4.40_56.peg | -
6-hydroxy-fluvastatin-glucuronide beta-glucuronidase | 6-hydroxy-fluvastatin-glucuronide + H2O -> 6-hydroxy-fluvastatin + D-glucuronate | cytosol | - | 1069495.4.40_56.peg | -
7-beta-OH-gliclazide beta-glucuronidase | 7-beta-OH-gliclazide-glucuronide + H2O -> 7-beta-OH-gliclazide + D-glucuronate | cytosol | - | 1069495.4.40_56.peg | -
7-hydroxy-Efavirenz Glucuronide beta-glucuronidase | 7-hydroxy-Efavirenz Glucuronide + H2O -> 7-hydroxy-Efavirenz + D-glucuronate + H+ | cytosol | - | 1069495.4.40_56.peg | -
8 14-Dihydroxyefavirenz Glucuronide beta-glucuronidase | 8,14-Dihydroxyefavirenz Glucuronide + H2O -> 8,14-Dihydroxyefavirenz + D-glucuronate + H+ | cytosol | - | 1069495.4.40_56.peg | -
8-hydroxy-Efavirenz Glucuronide beta-glucuronidase | 8-hydroxy-Efavirenz Glucuronide + H2O -> 8-hydroxy-Efavirenz + D-glucuronate + H+ | cytosol | - | 1069495.4.40_56.peg | -
5-aminosalicylic acid acetylation | 5-Aminosalicylic Acid (Mesalamine) + Acetyl-CoA -> N-Acetyl-5-Aminosalicylic Acid + CoA | cytosol | - | 1069495.4.3926_48.peg | -
Acetaminophen glucuronide beta-glucuronidase | Acetaminophen glucuronide + H2O -> acetaminophen/ paracetamol + D-glucuronate | cytosol | - | 1069495.4.40_56.peg | -
Acetaminophen Glucuronide beta-glucuronidase | Acetaminophen Glucuronide + H2O -> acetaminophen/ paracetamol + D-glucuronate | cytosol | - | 1069495.4.40_56.peg | -
Acetyl 4-Aminobenzoylglycine Glucuronide beta-glucuronidase | Acetyl 4-Aminobenzoylglycine Glucuronide + H2O -> Acetyl 4-Aminobenzoylglycine + D-glucuronate | cytosol | - | 1069495.4.40_56.peg | -
Glycerone Phosphate Phosphohydrolase (Fostamatinib), periplasmatic | O2 [periplasm] + R788 (Fostamatinib) [periplasm] -> CO2 [periplasm] + H+ [cytosol] + phosphate [cytosol] + R406 [periplasm] | several | - | - | -
4-Hydroxyalprazolam Glucuronide beta-glucuronidase | 4-Hydroxyalprazolam Glucuronide + H2O -> 4-Hydroxyalprazolam + D-glucuronate | cytosol | - | 1069495.4.40_56.peg | -
Alpha-Hydroxyalprazolam Glucuronide beta-glucuronidase | Alpha-Hydroxyalprazolam Glucuronide + H2O -> Alpha-Hydroxyalprazolam + D-glucuronate | cytosol | - | 1069495.4.40_56.peg | -
Desmethylalfentanil Glucuronide (AM14 Glucuronide) beta-glucuronidase | Desmethylalfentanil Glucuronide (AM14 Glucuronide) + H2O -> Desmethylalfentanil (AM14) + D-glucuronate + H+ | cytosol | - | 1069495.4.40_56.peg | -
AM1c-glucuronide (cyclosporine) beta-glucuronidase | AM1c-glucuronide (cyclosporine) + H2O -> AM1c (cyclosporine) + D-glucuronate | cytosol | - | 1069495.4.40_56.peg | -
N-(4-Hydroxyphenyl)Propanamide Glucuronide (AM5 Glucuronide) beta-glucuronidase | N-(4-Hydroxyphenyl)Propanamide Glucuronide (AM5 Glucuronide) + H2O -> N-(4-Hydroxyphenyl)Propanamide (AM5) + D-glucuronate + H+ | cytosol | - | 1069495.4.40_56.peg | -
Desmethylnoralfentanil Glucuronide (AM6 Glucuronide) beta-glucuronidase | Desmethylnoralfentanil Glucuronide (AM6 Glucuronide) + H2O -> Desmethylnoralfentanil (AM6) + D-glucuronate + H+ | cytosol | - | 1069495.4.40_56.peg | -
Carboxylamiodarone Glucuronide (M19) beta-glucuronidase | Carboxylamiodarone Glucuronide (M19) + H2O -> Carboxylamiodarone (M12) + D-glucuronate + H+ | cytosol | - | 1069495.4.40_56.peg | -
Amiodarone Glucuronide (M16) beta-glucuronidase | Amiodarone Glucuronide (M16) + H2O -> Amiodarone + D-glucuronate + H+ | cytosol | - | 1069495.4.40_56.peg | -
Amantadine M6 Glucuronide beta-glucuronidase | Amantadine M6 Glucuronide + H2O -> Oxidation Product Of M3 M6 + D-glucuronate | cytosol | - | 1069495.4.40_56.peg | -
4-Aminobenzoylglycine Glucuronide beta-glucuronidase | 4-Aminobenzoylglycine Glucuronide + H2O -> 4-Aminobenzoylglycine + D-glucuronate | cytosol | - | 1069495.4.40_56.peg | -
atorvastatin-acyl-glucuronide / G2 beta-glucuronidase | atorvastatin-acyl-glucuronide / G2 -> atorvastatin-lactone + D-glucuronate | cytosol | - | 1069495.4.40_56.peg | -
atorvastatin-ether-glucuronide -G1 beta-glucuronidase | atorvastatin-ether-glucuronide -G1 + 2 H2O -> atorvastatin-acid + 2 D-glucuronate | cytosol | - | 1069495.4.40_56.peg | -
atorvastatin-lactone-ether-glucuronide / G3 beta-glucuronidase | atorvastatin-lactone-ether-glucuronide / G3 + H2O -> atorvastatin-lactone + D-glucuronate | cytosol | - | 1069495.4.40_56.peg | -
Bis-(P-Hydroxy-Phenyl)-Pyridyl-2-Methane Glucuronide beta-glucuronidase | Bis-(P-Hydroxy-Phenyl)-Pyridyl-2-Methane Glucuronide + H2O -> (Bis-(P-Hydroxyphenyl)-Pyridyl-2-Methane + D-glucuronate + H+ | cytosol | - | 1069495.4.40_56.peg | -
BILR M10 beta-glucuronidase | BILR M10 + H2O -> BILR 355 + D-glucuronate + H+ | cytosol | - | 1069495.4.40_56.peg | -
BILR M12 beta-glucuronidase | BILR M12 + H2O -> BILR M7 + D-glucuronate + H+ | cytosol | - | 1069495.4.40_56.peg | -
BILR M15 beta-glucuronidase | BILR M15 + H2O -> BILR M14 + D-glucuronate + H+ | cytosol | - | 1069495.4.40_56.peg | -
BILR M16 beta-glucuronidase | BILR M16 + H2O -> BILR 355 + D-glucuronate + H+ | cytosol | - | 1069495.4.40_56.peg | -
Bosentan Glucuronide beta-glucuronidase | Bosentan Glucuronide + H2O -> Bosentan + D-glucuronate + H+ | cytosol | - | 1069495.4.40_56.peg | -
Benzoic Acid Glucuronide beta-glucuronidase | Benzoic Acid Glucuronide + H2O -> benzoate + D-glucuronate + H+ | cytosol | - | 1069495.4.40_56.peg | -
Chloramphenicol Microbiota nitroreduction, periplasmatic | Chloramphenicol [periplasm] + H+ [cytosol] + NADPH [cytosol] <-> H2O [cytosol] + NADP+ [cytosol] + Nitrosochloramphenicol [periplasm] | several | - | - | -
S-carboxy ibuprofen beta-glucuronidase | S-carboxy ibuprofen glucuronide + H2O -> S-carboxy ibuprofen + D-glucuronate + H+ | cytosol | - | 1069495.4.40_56.peg | -
Carbamazepine Glucuronide beta-glucuronidase | Carbamazepine Glucuronide + H2O -> Carbamazepine + D-glucuronate | cytosol | - | 1069495.4.40_56.peg | -
Cytochrome Cbb3 oxidase (Ubiquinol), periplasmatic | 4 H+ [cytosol] + 0.5 O2 [cytosol] + Ubiquinol-8 [cytosol] -> H2O [cytosol] + 4 H+ [periplasm] + Ubiquinone-8 [cytosol] | several | - | - | -
CD6168 Glucuronide beta-glucuronidase | CD6168 Glucuronide + H2O -> CD6168 + D-glucuronate + 2 H+ | cytosol | - | 1069495.4.40_56.peg | -
Chloramphenicol 3-Glucuronide beta-glucuronidase | Chloramphenicol 3-Glucuronide + H2O -> Chloramphenicol + D-glucuronate | cytosol | - | 1069495.4.40_56.peg | -
Carboxycelecoxib Glucuronide beta-glucuronidase | Carboxycelecoxib Glucuronide + H2O -> Carboxycelecoxib + D-glucuronate + H+ | cytosol | - | 1069495.4.40_56.peg | -
Celecoxib Glucuronide beta-glucuronidase | Celecoxib Glucuronide + H2O -> Celecoxib + D-glucuronate | cytosol | - | 1069495.4.40_56.peg | -
Clopidogrel Acyl-Beta-D-Glucuronide beta-glucuronidase | Clopidogrel Acyl-Beta-D-Glucuronide + H2O -> Clopidogrel Carboxylic Acid + D-glucuronate | cytosol | - | 1069495.4.40_56.peg | -
cerivastatin-M1-glucuronide beta-glucuronidase | cerivastatin-M1-glucuronide + H2O -> cerivastatin-M1 + D-glucuronate | cytosol | - | 1069495.4.40_56.peg | -
cerivastatin-M23-glucuronide beta-glucuronidase | cerivastatin-M23-glucuronide + H2O -> cerivastatin-M23 + D-glucuronate | cytosol | - | 1069495.4.40_56.peg | -
Clonazepam Microbiota nitroreduction, periplasmatic | Clonazepam [periplasm] + 3 H+ [cytosol] + 3 NADPH [cytosol] <-> 7-Aminoclonazepam [periplasm] + 2 H2O [cytosol] + 3 NADP+ [cytosol] | several | - | - | -
Deaminated Amiodarone Glucuronide (M14) beta-glucuronidase | Deaminated Amiodarone Glucuronide (M14) + H2O -> Deaminated Amiodarone (M5) + D-glucuronate | cytosol | - | 1069495.4.40_56.peg | -
Diclofenac Acyl Glucuronide beta-glucuronidase | Diclofenac Acyl Glucuronide + H2O -> Diclofenac + D-glucuronate + H+ | cytosol | - | 1069495.4.40_56.peg | -
Di-N-Desethylamiodarone Glucuronide Conjugate (DDEA_Glc) beta-glucuronidase | Di-N-Desethylamiodarone Glucuronide Conjugate (DDEA_Glc) + H2O -> Di-N-Desethylamiodarone (DDEA) + D-glucuronate | cytosol | - | 1069495.4.40_56.peg | -
Desmethylastemozole Glucuronide beta-glucuronidase | Desmethylastemozole Glucuronide + H2O -> Desmethylastemizole + D-glucuronate | cytosol | - | 1069495.4.40_56.peg | -
Digoxin 16-Glucuronide beta-glucuronidase | Digoxin 16-Glucuronide + H2O -> Digoxin + D-glucuronate + H+ | cytosol | - | 1069495.4.40_56.peg | -
Deleobuvir Glucuronide beta-glucuronidase | Deleobuvir Glucuronide + H2O -> Deleobuvir + D-glucuronate + 2 H+ | cytosol | - | 1069495.4.40_56.peg | -
Donepezil Metabolite M11 beta-glucuronidase | Donepezil Metabolite M11 + H2O -> 6-O-Desmethyldonepezil + D-glucuronate | cytosol | - | 1069495.4.40_56.peg | -
Donepezil Metabolite M12 beta-glucuronidase | Donepezil Metabolite M12 + H2O -> 5-O-Desmethyl Donepezil + D-glucuronate | cytosol | - | 1069495.4.40_56.peg | -
Donepezil Metabolite M13 beta-glucuronidase | Donepezil Metabolite M13 + H2O -> Donepezil Metabolite M9 + D-glucuronate | cytosol | - | 1069495.4.40_56.peg | -
Donepezil Metabolite M14 beta-glucuronidase | Donepezil Metabolite M14 + H2O -> Donepezil Metabolite M9 + D-glucuronate | cytosol | - | 1069495.4.40_56.peg | -
Etravarine Dihydroxylated Glucuronide beta-glucuronidase | Etravarine Dihydroxylated Glucuronide + H2O -> Etravarine Dihydroxylated (M4, M5, M6) + D-glucuronate + H+ | cytosol | - | 1069495.4.40_56.peg | -
Dihydroxyvoriconazole Glucuronide beta-glucuronidase | Dihydroxyvoriconazole Glucuronide + H2O -> Dihydroxyvoriconazole + D-glucuronate + H+ | cytosol | - | 1069495.4.40_56.peg | -
Dextrorphan O-Glucuronide beta-glucuronidase | Dextrorphan O-Glucuronide + H2O -> Dextrorphan + D-glucuronate + H+ | cytosol | - | 1069495.4.40_56.peg | -
Efavirenz Glucuronide beta-glucuronidase | Efavirenz Glucuronide + H2O -> Efavirenz + D-glucuronate + H+ | cytosol | - | 1069495.4.40_56.peg | -
Eltrombopag Glucuronide (M2) beta-glucuronidase | Eltrombopag Glucuronide (M2) + H2O -> Eltrombopag + D-glucuronate + H+ | cytosol | - | 1069495.4.40_56.peg | -
Eltrombopag M4 (Glucuronide Conjugate) beta-glucuronidase | Eltrombopag M4 (Glucuronide Conjugate) + H2O -> D-glucuronate + H+ + Sb_Y (Intermediate Of M4) | cytosol | - | 1069495.4.40_56.peg | -
Estradiol-17-glucuronide beta-glucuronidase | 17beta-estradiol 3-glucosiduronic acid + H2O -> Estradiol c + D-glucuronate + H+ | cytosol | - | 1069495.4.40_56.peg | -
Estriol-16-glucuronide beta-glucuronidase | 16-Glucuronide-estriol + H2O -> Estriol c + D-glucuronate + H+ | cytosol | - | 1069495.4.40_56.peg | -
Estrone-3-glucuronide beta-glucuronidase | estrone 3-glucosiduronic acid + H2O -> Estrone cytosol + D-glucuronate + H+ | cytosol | - | 1069495.4.40_56.peg | -
Ezetimibe Glucuronide beta-glucuronidase | Ezetimibe Glucuronide + H2O -> Ezetimibe + D-glucuronate | cytosol | - | 1069495.4.40_56.peg | -
Cytosine Deaminase (5-Fluorocytosine) | 5-Fluorocytosine + H2O + H+ -> 5-Fluorouracil + Ammonium | cytosol | - | 1069495.4.3274.peg | -
Cytosine Deaminase (5-Fluorocytosine), periplasmatic | 5-Fluorocytosine + H2O + H+ -> 5-Fluorouracil + Ammonium | periplasm | - | - | -
fluvstatin-glucuronide beta-glucuronidase | fluvstatin-glucuronide + H2O -> fluvastatin + D-glucuronate | cytosol | - | 1069495.4.40_56.peg | -
des-isopropyl-dihydro-fluvastatin-tetranor-glucuronide beta-glucuronidase | des-isopropyl-dihydro-fluvastatin-tetranor-glucuronide + H2O -> des-isopropyl-dihydro-fluvastatin-tetranor + D-glucuronate | cytosol | - | 1069495.4.40_56.peg | -
Galantamine Glucuronide beta-glucuronidase | Galantamine Glucuronide + H2O -> D-glucuronate + Galantamine | cytosol | - | 1069495.4.40_56.peg | -
Gemfibrozil 1-O-Beta-Glucuronide beta-glucuronidase | Gemfibrozil 1-O-Beta-Glucuronide + H2O -> D-glucuronate + Gemfibrozil + H+ | cytosol | - | 1069495.4.40_56.peg | -
M3 Glucuronide beta-glucuronidase | M3 Glucuronide + H2O -> D-glucuronate + Gemfibrozil M3 (Benzoic Acid Metabolite) + H+ | cytosol | - | 1069495.4.40_56.peg | -
M2 Glucuronide beta-glucuronidase | M2 Glucuronide + H2O -> D-glucuronate + Gemfibrozil M2 (Benzyl Alcohol Metabolite) + H+ | cytosol | - | 1069495.4.40_56.peg | -
M1 Glucuronide beta-glucuronidase | M1 Glucuronide + H2O -> D-glucuronate + Gemfibrozil M1 (4-Ring Hydroxylated Metabolite) + H+ | cytosol | - | 1069495.4.40_56.peg | -
glucuronide-thiomethyl-acetaminophen conjugate beta-glucuronidase | glucuronide-thiomethyl-acetaminophen conjugate + H2O -> D-glucuronate + thiomethyl-conjugate-acetaminophen | cytosol | - | 1069495.4.40_56.peg | -
H+/K+ Gastric/Non-Gastric P-ATPase And ABC ATPase, periplasmatic | ATP [cytosol] + H2O [cytosol] + potassium [periplasm] -> ADP [cytosol] + H+ [periplasm] + potassium [cytosol] + phosphate [cytosol] | several | 3.6.3.10, 3.6.3.12 | - | -
Hesperetin 3 7-Diglucuronide beta-glucuronidase | H2O + Hesperetin 3,7-Diglucuronide -> D-glucuronate + Hesperetin 7-O-Glucuronide (Aglycone Of Hesperidin) | cytosol | - | 1069495.4.40_56.peg | -
Hesperetin 7-O-Glucuronide (Aglycone Of Hesperidin) beta-glucuronidase | H2O + Hesperetin 7-O-Glucuronide (Aglycone Of Hesperidin) -> D-glucuronate + Hesperetin | cytosol | - | 1069495.4.40_56.peg | -
Hesperetin 3 7-Diglucuronide beta-glucuronidase | H2O + Hesperetin 3,7-Diglucuronide -> D-glucuronate + Hesperetin 3-O-Glucuronide (Aglycone Of Hesperidin) | cytosol | - | 1069495.4.40_56.peg | -
Hesperetin 3-O-Glucuronide (Aglycone Of Hesperidin) beta-glucuronidase | H2O + Hesperetin 3-O-Glucuronide (Aglycone Of Hesperidin) -> D-glucuronate + Hesperetin | cytosol | - | 1069495.4.40_56.peg | -
Hesperetin 3-O-Glucuronide 7-Sulfate beta-glucuronidase | H2O + Hesperetin 3-O-Glucuronide 7-Sulfate -> D-glucuronate + H+ + Hesperetin 7-O-Sulfate | cytosol | - | 1069495.4.40_56.peg | -
Hesperetin 7-O-Glucuronide 3-Sulfate beta-glucuronidase | H2O + Hesperetin 7-O-Glucuronide 3-Sulfate -> D-glucuronate + H+ + Hesperetin 3-O-Sulfate | cytosol | - | 1069495.4.40_56.peg | -
ibuprofen acyl glucuronide beta-glucuronidase | H2O + ibuprofen acyl glucuronide -> D-glucuronate + H+ + ibuprofen-S | cytosol | - | 1069495.4.40_56.peg | -
Indomethacin Glucuronide beta-glucuronidase | H2O + Indomethacin Glucuronide -> D-glucuronate + H+ + Indomethacin | cytosol | - | 1069495.4.40_56.peg | -
Indanyl Glucuronide M1 beta-glucuronidase | H2O + Indanyl Glucuronide M1 -> D-glucuronate + H+ + Indinavir | cytosol | - | 1069495.4.40_56.peg | -
5-aminosalicylic acid acetylation | Acetyl-CoA + Isoniazid <-> N-Acetylisoniazid + CoA | cytosol | - | 1069495.4.3926_48.peg | -
Isosorbide 5-Mononitrate 2-Beta-D-Glucuronide beta-glucuronidase | H2O + Isosorbide 5-Mononitrate 2-Beta-D-Glucuronide -> D-glucuronate + Isosorbide 5-Mononitrate | cytosol | - | 1069495.4.40_56.peg | -
Ketoprofen Glucuronide beta-glucuronidase | H2O + Ketoprofen Glucuronide -> D-glucuronate + H+ + Ketoprofen (2-(3-Benzoylphenyl)Propionic Acid) | cytosol | - | 1069495.4.40_56.peg | -
Losartan-N1-glucuronide beta-glucuronidase | H2O + Losartan-N1-glucuronide -> D-glucuronate + H+ + Losartan | cytosol | - | 1069495.4.40_56.peg | -
Losartan-M4 (glucuronide derivative) beta-glucuronidase | H2O + Losartan-M4 (glucuronide derivative) -> D-glucuronate + H+ + Losartan-E3174/ losartan-M6 | cytosol | - | 1069495.4.40_56.peg | -
Losartan-N2-glucuronide / Losartan-M7 beta-glucuronidase | H2O + Losartan-N2-glucuronide / Losartan-M7 -> D-glucuronate + H+ + Losartan | cytosol | - | 1069495.4.40_56.peg | -
Midazolam-glucuronide beta-glucuronidase | H2O + Midazolam-Glucuronide -> D-glucuronate + H+ + Midazolam | cytosol | - | 1069495.4.40_56.peg | -
Midazolam Glucuronide beta-glucuronidase | H2O + Midazolam Glucuronide -> D-glucuronate + Midazolam | cytosol | - | 1069495.4.40_56.peg | -
Misonidazole Glucuronide beta-glucuronidase | H2O + Misonidazole Glucuronide -> D-glucuronate + Misonidazole | cytosol | - | 1069495.4.40_56.peg | -
Morphine 3-Glucuronide beta-glucuronidase | H2O + Morphine 3-Glucuronide -> D-glucuronate + H+ + Morphine | cytosol | - | 1069495.4.40_56.peg | -
Morphine 6-Glucuronide beta-glucuronidase | H2O + Morphine 6-Glucuronide -> D-glucuronate + H+ + Morphine | cytosol | - | 1069495.4.40_56.peg | -
Metronidazole Beta-D-Glucuronide beta-glucuronidase | H2O + Metronidazole Beta-D-Glucuronide -> D-glucuronate + Metronidazole | cytosol | - | 1069495.4.40_56.peg | -
Nisoldipine (M5) Glucuronide beta-glucuronidase | H2O + Nisoldipine (M5) Glucuronide -> D-glucuronate + H+ + Nisoldipine (M5) | cytosol | - | 1069495.4.40_56.peg | -
Norverapamil Glucuronide beta-glucuronidase | H2O + H+ + Norverapamil Glucuronide -> D-glucuronate + Norverapamil | cytosol | - | 1069495.4.40_56.peg | -
beta-glucuronidase reaction product export Norverapamil, periplasmatic | Norverapamil [cytosol] -> Norverapamil [periplasm] | several | - | - | -
Nitrazepam Microbiota nitroreduction, periplasmatic | 3 H+ [periplasm] + 3 NADPH [cytosol] + Nitrazepam, Benzalin, Neozepam [periplasm] <-> 7-Amino Nitrozepam [periplasm] + 2 H2O [periplasm] + 3 NADP+ [cytosol] | several | - | - | -
N-Hydroxylated Phenacetin Glucuronide beta-glucuronidase | N-Hydroxylated Phenacetin Glucuronide + H2O -> N-Hydroxylated Phenacetin + D-glucuronate | cytosol | - | 1069495.4.40_56.peg | -
O-Desmethylepigalantamine Glucuronide beta-glucuronidase | H2O + O-Desmethylepigalantamine Glucuronide -> D-glucuronate + O-Desmethylepigalantamine | cytosol | - | 1069495.4.40_56.peg | -
O-Desmethylgalantamine Glucuronide beta-glucuronidase | H2O + O-Desmethylgalantamine Glucuronide -> D-glucuronate + O-Desmethylgalantamine | cytosol | - | 1069495.4.40_56.peg | -
Etravarine Monohydroxylated Glucuronide (M7) beta-glucuronidase | H2O + Etravarine Monohydroxylated Glucuronide (M7) -> D-glucuronate + H+ + Etravarine Monohydroxylated (M1, M2, M3) | cytosol | - | 1069495.4.40_56.peg | -
Phenobarbital O-Glucuronide beta-glucuronidase | H2O + Phenobarbital O-Glucuronide -> D-glucuronate + P-Hydroxyphenobarbital | cytosol | - | 1069495.4.40_56.peg | -
3-(3-Hydroxyphenyl)Propionate Glucuronide beta-glucuronidase | H2O + 3-(3-Hydroxyphenyl)Propionate Glucuronide -> D-glucuronate + p-hydroxyphenylpropionic acid | cytosol | - | 1069495.4.40_56.peg | -
Phenacetin Glucuronide beta-glucuronidase | H2O + Phenacetin Glucuronide -> N-Hydroxylated Phenacetin + D-glucuronate | cytosol | - | 1069495.4.40_56.peg | -
Probenecid Acyl Beta-D-Glucuronide beta-glucuronidase | H2O + Probenecid Acyl Beta-D-Glucuronide -> D-glucuronate + H+ + Probenecid | cytosol | - | 1069495.4.40_56.peg | -
Prontosil Glucuronide beta-glucuronidase | H2O + Prontosil Glucuronide -> D-glucuronate + Prontosil | cytosol | - | 1069495.4.40_56.peg | -
Propranolol Glucuronide beta-glucuronidase | H2O + Propranolol Glucuronide -> D-glucuronate + Propranolol | cytosol | - | 1069495.4.40_56.peg | -
Paroxetine Mii Glucuronide beta-glucuronidase | H2O + Paroxetine Mii Glucuronide -> D-glucuronate + H+ + Paroxetine Mii | cytosol | - | 1069495.4.40_56.peg | -
Paroxetine Mi Glucuronide beta-glucuronidase | H2O + Paroxetine Mi Glucuronide -> D-glucuronate + H+ + Paroxetine Mi | cytosol | - | 1069495.4.40_56.peg | -
pitavastatin-glucuronide beta-glucuronidase | 2 H2O + pitavastatin-glucuronide -> 2 D-glucuronate + 2 H+ + pitavastatin | cytosol | - | 1069495.4.40_56.peg | -
pravastatin glucuronide beta-glucuronidase | H2O + pravastatin glucuronide -> D-glucuronate + pravastatin | cytosol | - | 1069495.4.40_56.peg | -
Lactam N-Glucuronide Of R406 beta-glucuronidase | H2O + Lactam N-Glucuronide Of R406 -> D-glucuronate + H+ + R406 | cytosol | - | 1069495.4.40_56.peg | -
Glucuronide R529 beta-glucuronidase | H2O + Glucuronide R529 -> D-glucuronate + H+ + R529 | cytosol | - | 1069495.4.40_56.peg | -
Regorafenib-glucuronide beta-glucuronidase | H2O + regorafenib-N-ß-glucuronide -> D-glucuronate + H+ + Regorafenib | cytosol | - | 1069495.4.40_56.peg | -
Repaglinide Acyl-Beta-D-Glucuronide beta-glucuronidase | H2O + Repaglinide Acyl-Beta-D-Glucuronide -> D-glucuronate + H+ + Repaglinide | cytosol | - | 1069495.4.40_56.peg | -
SKF 104557 Carbamyl Glucuronide beta-glucuronidase | H2O + SKF 104557 Carbamyl Glucuronide -> CO2 + D-glucuronate + H+ + SKF 104557 (N-Despropyl Ropinirole) | cytosol | - | 1069495.4.40_56.peg | -
SKF 96990 Glucuronide beta-glucuronidase | H2O + SKF 96990 Glucuronide -> D-glucuronate + SKF 96990 | cytosol | - | 1069495.4.40_56.peg | -
SKF 89124 Glucuronide beta-glucuronidase | H2O + SKF 89124 Glucuronide -> D-glucuronate + Hydroxy Ropinirole | cytosol | - | 1069495.4.40_56.peg | -
rosuvastatin-glucuronide beta-glucuronidase | 2 H2O + rosuvastatin-glucuronide -> 2 D-glucuronate + 2 H+ + rosuvastatin | cytosol | - | 1069495.4.40_56.peg | -
R-6-Hydroxywarfarin Glucuronate beta-glucuronidase | R-6-Hydroxywarfarin Glucuronate + H2O -> R-6-Hydroxywarfarin + D-glucuronate + 2 H+ | cytosol | - | 1069495.4.40_56.peg | -
R-7-Hydroxy Warfarin Glucuronate beta-glucuronidase | R-7-Hydroxy Warfarin Glucuronate + H2O -> R-7-Hydroxywarfarin + D-glucuronate + 2 H+ | cytosol | - | 1069495.4.40_56.peg | -
R-8-Hydroxywarfarin Glucuronate beta-glucuronidase | R-8-Hydroxywarfarin Glucuronate + H2O -> R-8-Hydroxywarfarin + D-glucuronate + 2 H+ | cytosol | - | 1069495.4.40_56.peg | -
SCH 488128 beta-glucuronidase | H2O + SCH 488128 -> Ezetimibe + D-glucuronate | cytosol | - | 1069495.4.40_56.peg | -
SCH 57871 Glucuronide beta-glucuronidase | H2O + SCH 57871 Glucuronide -> D-glucuronate + SCH 57871 | cytosol | - | 1069495.4.40_56.peg | -
Selenate reductase (2-demethylmenaquinone), periplasmatic | 2-Demethylmenaquinol 8 [cytosol] + selenate [periplasm] -> 2-Demethylmenaquinone 8 [cytosol] + H2O [periplasm] + selenite [periplasm] | several | - | - | -
Selenate reductase (Menaquinol), periplasmatic | Menaquinol 8 [cytosol] + selenate [periplasm] -> H2O [periplasm] + Menaquinone 8 [cytosol] + selenite [periplasm] | several | - | - | -
Nw 1689 Acyl Glucuronide beta-glucuronidase | H2O + Nw 1689 Acyl Glucuronide -> D-glucuronate + H+ + Nw 1689 (N-Dealkylated Safinamide) | cytosol | - | 1069495.4.40_56.peg | -
Sulfathiazole Glucuronide beta-glucuronidase | H2O + Sulfathiazole Glucuronide -> D-glucuronate + Sulfathiazole | cytosol | - | 1069495.4.40_56.peg | -
simvastatin-acyl-glucuronide beta-glucuronidase | H2O + simvastatin-acyl-glucuronide -> D-glucuronate + H+ + simvastatin dihydroxy acid form | cytosol | - | 1069495.4.40_56.peg | -
2-Sulfamoylacetylphenol Glucuronide beta-glucuronidase | H2O + 2-Sulfamoylacetylphenol Glucuronide -> D-glucuronate + H+ + 2-Sulfamoylacetylphenol | cytosol | - | 1069495.4.40_56.peg | -
SN38 glucuronide beta-glucuronidase | H2O + SN38 glucuronide -> D-glucuronate + H+ + SN-38 | cytosol | - | 1069495.4.40_56.peg | -
Sulfinpyrazone Glucuronide beta-glucuronidase | H2O + Sulfinpyrazone Glucuronide -> D-glucuronate + Sulfinpyrazone | cytosol | - | 1069495.4.40_56.peg | -
Sulfinpyrazone Sulfone Glucuronide beta-glucuronidase | H2O + Sulfinpyrazone Sulfone Glucuronide -> D-glucuronate + Sulfinpyrazone Sulfone | cytosol | - | 1069495.4.40_56.peg | -
Sitagliptin M3 (Ether Glucuronide Conjugate Of A Hydroxylated Derivative) beta-glucuronidase | H2O + Sitagliptin M3 (Ether Glucuronide Conjugate Of A Hydroxylated Derivative) -> D-glucuronate + Sitagliptin | cytosol | - | 1069495.4.40_56.peg | -
Sitagliptin M4 (N-Carbomyl Glucuronide Conjugate) beta-glucuronidase | H2O + H+ + Sitagliptin M4 (N-Carbomyl Glucuronide Conjugate) -> CO2 + D-glucuronate + Sitagliptin | cytosol | - | 1069495.4.40_56.peg | -
S-4-Hydroxywarfarin Glucuronate beta-glucuronidase | S-4-Hydroxywarfarin Glucuronate + H2O -> S-4-Hydroxywarfarin + D-glucuronate + 2 H+ | cytosol | - | 1069495.4.40_56.peg | -
S-6-Hydroxywarfarin Glucuronate beta-glucuronidase | S-6-Hydroxywarfarin Glucuronate + H2O -> S-6-Hydroxywarfarin + D-glucuronate + 2 H+ | cytosol | - | 1069495.4.40_56.peg | -
N-(2-Methyl-3-Chlorophenyl)-Anthranilic Acid beta-glucuronidase | H2O + N-(2-Methyl-3-Chlorophenyl)-Anthranilic Acid -> D-glucuronate + H+ + Tolfenamic Acid | cytosol | - | 1069495.4.40_56.peg | -
Troglitazone Glucuronide beta-glucuronidase | H2O + Troglitazone Glucuronide -> D-glucuronate + Troglitazone | cytosol | - | 1069495.4.40_56.peg | -
NAD(P) transhydrogenase, periplasmatic | 2 H+ [periplasm] + NADH [cytosol] + NADP+ [cytosol] -> 2 H+ [cytosol] + NAD+ [cytosol] + NADPH [cytosol] | several | 1.6.1.1 | - | -
N-(2-Hydroxymethyl-3-Chlorophenyl)-Anthranilic Acid beta-glucuronidase | H2O + N-(2-Hydroxymethyl-3-Chlorophenyl)-Anthranilic Acid -> D-glucuronate + H+ + Tolfenamic Acid 2 | cytosol | - | 1069495.4.40_56.peg | -
N-(2-Hydroxymethyl-3-Chloro-4-Hydroxyphenyl)-Anthranilic Acid beta-glucuronidase | H2O + N-(2-Hydroxymethyl-3-Chloro-4-Hydroxyphenyl)-Anthranilic Acid -> D-glucuronate + H+ + Tolfenamic Acid 2A | cytosol | - | 1069495.4.40_56.peg | -
N-(2-Formyl-3-Chlorophenyl) Anthranilic Acid beta-glucuronidase | H2O + N-(2-Formyl-3-Chlorophenyl) Anthranilic Acid -> D-glucuronate + H+ + Tolfenamic Acid 3 | cytosol | - | 1069495.4.40_56.peg | -
Tolfenamic Acid M4A beta-glucuronidase | H2O + Tolfenamic Acid M4A -> D-glucuronate + H+ + Tolfenamic Acid 1A | cytosol | - | 1069495.4.40_56.peg | -
N-(2-Methyl-3- Chloro-4-Hydroxyphenyl)-Anthranilic Acid beta-glucuronidase | H2O + N-(2-Methyl-3- Chloro-4-Hydroxyphenyl)-Anthranilic Acid -> D-glucuronate + H+ + Tolfenamic Acid 1A | cytosol | - | 1069495.4.40_56.peg | -
Tolfenamic Acid M5A beta-glucuronidase | H2O + Tolfenamic Acid M5A -> D-glucuronate + Tolfenamic Acid 1B | cytosol | - | 1069495.4.40_56.peg | -
Tolfenamic Acid M5B beta-glucuronidase | H2O + Tolfenamic Acid M5B -> D-glucuronate + N-(2-Methyl-3-Chloro-5-Hydroxyphenyl)-Anthranilic Acid | cytosol | - | 1069495.4.40_56.peg | -
N-(2-Methyl-3-Chloro-5-Hydroxyphenyl)-Anthranilic Acid beta-glucuronidase | H2O + N-(2-Methyl-3-Chloro-5-Hydroxyphenyl)-Anthranilic Acid -> D-glucuronate + H+ + Tolfenamic Acid 1B | cytosol | - | 1069495.4.40_56.peg | -
N-(2-Carboxy-3-Chlorophenyl)-Anthranilic Acid beta-glucuronidase | H2O + N-(2-Carboxy-3-Chlorophenyl)-Anthranilic Acid -> D-glucuronate + H+ + Tolfenamic Acid 4 | cytosol | - | 1069495.4.40_56.peg | -
N-(2-Methyl-3-Chloro-4-Metoxyphenyl)-Anthranilic Acid beta-glucuronidase | H2O + N-(2-Methyl-3-Chloro-4-Metoxyphenyl)-Anthranilic Acid -> D-glucuronate + H+ + Tolfenamic Acid 1X | cytosol | - | 1069495.4.40_56.peg | -
Telmisartan Glucuronide beta-glucuronidase | H2O + Telmisartan Glucuronide -> D-glucuronate + H+ + Telmisartan | cytosol | - | 1069495.4.40_56.peg | -
Tolcapone N-Acetyl Amino Glucuronide beta-glucuronidase | H2O + Tolcapone N-Acetyl Amino Glucuronide -> D-glucuronate + Tolcapone N-Acetyl Amino Metabolite | cytosol | - | 1069495.4.40_56.peg | -
Tolcapone Amine Glucuronide beta-glucuronidase | H2O + Tolcapone Amine Glucuronide -> D-glucuronate + Tolcapone Amine Derivative | cytosol | - | 1069495.4.40_56.peg | -
Tolcapone 3-Beta-D-Glucuronide beta-glucuronidase | H2O + Tolcapone 3-Beta-D-Glucuronide -> D-glucuronate + Tolcapone | cytosol | - | 1069495.4.40_56.peg | -
Tempol 1-O-Glucuronide And 4-O-Glucoside beta-glucuronidase | H2O + Tempol 1-O-Glucuronide And 4-O-Glucoside -> D-glucuronate + H+ + Tempol 4-O-Glucoside | cytosol | - | 1069495.4.40_56.peg | -
Tempol 4-O-Glucuronide beta-glucuronidase | H2O + Tempol 4-O-Glucuronide -> D-glucuronate + H+ + Tempol Hydroxylamine | cytosol | - | 1069495.4.40_56.peg | -
thiomethyl-sulphoxide-acetaminophen-glucuronide beta-glucuronidase | H2O + thiomethyl-sulphoxide-acetaminophen-glucuronide -> D-glucuronate + thiomethyl-sulphoxide-conjugate-acetaminophen | cytosol | - | 1069495.4.40_56.peg | -
Eltrombopag M3 (Glucuronide Conjugate) beta-glucuronidase | 2 S-Adenosyl-L-homocysteine + Eltrombopag M3 (Glucuronide Conjugate) + 4 H+ + 2 NADH -> 2 S-Adenosyl-L-methionine + D-glucuronate + 2 NAD+ + Sb-611855 (Intermediate Of M3) | cytosol | - | 1069495.4.40_56.peg | -
glucuronide-conjugate of 3-methoxy-acetaminophen beta-glucuronidase | S-Adenosyl-L-methionine + glucuronide-conjugate of 3-methoxy-acetaminophen + H2O -> 3-methoxy-acetaminophen + S-Adenosyl-L-homocysteine + D-glucuronate + H+ | cytosol | - | 1069495.4.40_56.peg | -

Genes: 1069495.4.40_56.peg, 1069495.4.3926_48.peg, 1069495.4.3274.peg